ModelinRefCondition_ncam (SystemsBioinformatics/cbmpy): Arginine and proline metabolism
Organism: an organism or community that the file does not name
34 reactions.
The model file names no subsystems; reactions are grouped by the subsystem or pathway that their identifiers have in BiGG, VMH, KEGG or MetaCyc, so a group may be only a fragment of its pathway.

reaction | equation | compartment | EC | gene rule | PMID
HPROb: L-hydroxyproline reductase (NADP) | 2 H+ + Nicotinamide adenine dinucleotide phosphate - reduced + L-1-Pyrroline-3-hydroxy-5-carboxylate <-> Nicotinamide adenine dinucleotide phosphate + trans-4-Hydroxy-L-proline | cytosol | 1.5.1.12, 1.5.1.2 | - | -
HPROa: L-hydroxyproline reductase (NAD) | 2 H+ + Nicotinamide adenine dinucleotide - reduced + L-1-Pyrroline-3-hydroxy-5-carboxylate <-> Nicotinamide adenine dinucleotide + trans-4-Hydroxy-L-proline | cytosol | 1.5.1.12, 1.5.1.2 | - | -
PROAKGOX1r: L-Proline,2-oxoglutarate:oxygen oxidoreductase (4-hydroxylating) (ER) | O2 + L-Proline + 2-Oxoglutarate <-> Succinate + CO2 + trans-4-Hydroxy-L-proline | cytosol | 1.14.11, 1.14.11.2 | - | -
CBMK: Carbamate kinase | ATP + CO2 + Ammonium -> ADP + 2 H+ + Carbamoyl phosphate | cytosol | - | - | -
OCBT: ornithine carbamoyltransferase | Carbamoyl phosphate + Ornithine <-> H+ + Phosphate + L-Citrulline | cytosol | 2.1.3.3 | - | -
ARGSS: argininosuccinate synthase | ATP + L-Aspartate + L-Citrulline -> H+ + Diphosphate + AMP + N(omega)-(L-Arginino)succinate | cytosol | 6.3.4.5 | - | -
ARGSL: argininosuccinate lyase | N(omega)-(L-Arginino)succinate <-> Fumarate + L-Arginine | cytosol | 4.3.2.1 | - | -
ARGDC: arginine decarboxylase | H+ + L-Arginine -> CO2 + Agmatine | cytosol | 4.1.1.19 | - | -
AGMT: agmatinase | H2O + Agmatine -> Putrescine + Urea | cytosol | 3.5.3.11 | - | -
SPMS: spermidine synthase | Putrescine + S-Adenosylmethioninamine -> H+ + 5-Methylthioadenosine + Spermidine | cytosol | 2.5.1.16 | - | -
MTAP: 5'-methylthioadenosine phosphorylase | Phosphate + 5-Methylthioadenosine -> Adenine + 5-Methylthio-5-deoxy-D-ribose 1-phosphate | cytosol | 2.4.2.28 | - | -
MTRI: 5-methylthioribose-1-phosphate isomerase | 5-Methylthio-5-deoxy-D-ribose 1-phosphate -> 5-Methylthio-5-deoxy-D-ribulose 1-phosphate | cytosol | 5.3.1.23 | - | -
AMID: amidase | H2O + 4-Guanidinobutanamide -> Ammonium + 4-Guanidinobutanoate | cytosol | 3.5.1.4 | - | -
GDBTALDH: 4 Guanidinobutanoate | 4-Guanidinobutanal + Nicotinamide adenine dinucleotide + H2O <-> 4-Guanidinobutanoate + Nicotinamide adenine dinucleotide - reduced + H+ | cytosol | 1.2.1.54 | - | -
GUDBUTNAH: 4-Guanidinobutanoate amidinohydrolase | 4-Guanidinobutanoate + H2O -> 4-Aminobutanoate + Urea | cytosol | 3.5.3.7 | - | -
ABTA: 4-aminobutyrate transaminase | 4-Aminobutanoate + 2-Oxoglutarate -> L-Glutamate + Succinic semialdehyde | cytosol | 2.6.1.19 | - | -
ACGS: N-acetylglutamate synthase | Acetyl-CoA + L-Glutamate -> H+ + N-Acetyl-L-glutamate + Coenzyme A | cytosol | 2.3.1.1 | - | -
ACGK: acetylglutamate kinase | ATP + N-Acetyl-L-glutamate -> ADP + N-Acetyl-L-glutamyl 5-phosphate | cytosol | 2.7.2.8 | - | -
AGPR: N-acetyl-g-glutamyl-phosphate reductase | Nicotinamide adenine dinucleotide phosphate + Phosphate + N-Acetyl-L-glutamate 5-semialdehyde <-> H+ + Nicotinamide adenine dinucleotide phosphate - reduced + N-Acetyl-L-glutamyl 5-phosphate | cytosol | 1.2.1.38 | - | -
ACOTA: acetylornithine transaminase | N2-Acetyl-L-ornithine + 2-Oxoglutarate <-> L-Glutamate + N-Acetyl-L-glutamate 5-semialdehyde | cytosol | 2.6.1.11 | - | -
GLU5K: glutamate 5-kinase | ATP + L-Glutamate -> ADP + L-Glutamate 5-phosphate | cytosol | 2.7.2.11 | - | -
G5SD: glutamate-5-semialdehyde dehydrogenase | H+ + Nicotinamide adenine dinucleotide phosphate - reduced + L-Glutamate 5-phosphate -> Nicotinamide adenine dinucleotide phosphate + Phosphate + L-Glutamate 5-semialdehyde | cytosol | 1.2.1.41 | - | -
G5SADs: L-glutamate 5-semialdehyde dehydratase (spontaneous) | L-Glutamate 5-semialdehyde -> H+ + H2O + 1-Pyrroline-5-carboxylate | cytosol | - | - | -
P5CR: pyrroline-5-carboxylate reductase(nadph) | 2 H+ + Nicotinamide adenine dinucleotide phosphate - reduced + 1-Pyrroline-5-carboxylate -> Nicotinamide adenine dinucleotide phosphate + L-Proline | cytosol | 1.5.1.2 | - | -
PROD2: Proline dehydrogenase | Flavin adenine dinucleotide oxidized [cytosol] + L-Proline [cytosol] -> H+ [cytosol] + FADH2 [extracellular space] + 1-Pyrroline-5-carboxylate [cytosol] | several | 1.5.-.-, 1.5.99.8 | - | -
P5CD: 1-pyrroline-5-carboxylate dehydrogenase | Nicotinamide adenine dinucleotide + 2 H2O + 1-Pyrroline-5-carboxylate -> H+ + Nicotinamide adenine dinucleotide - reduced + L-Glutamate | cytosol | 1.2.1.88, 1.5.1.12 | - | -
P5CRx: pyrroline-5-carboxylate reductase(nadh) | 2 H+ + Nicotinamide adenine dinucleotide - reduced + 1-Pyrroline-5-carboxylate -> Nicotinamide adenine dinucleotide + L-Proline | cytosol | 1.5.1.2, 1.5.99.8 | - | -
NABTNO: N4-Acetylaminobutanal_NAD+ oxidoreductase | Nicotinamide adenine dinucleotide + H2O + N4-Acetylaminobutanal -> 2 H+ + Nicotinamide adenine dinucleotide - reduced + 4-Acetamidobutanoate | cytosol | 1.2.1.3 | - | -
ORNTA: ornithine transaminase | 2-Oxoglutarate + Ornithine -> L-Glutamate + L-Glutamate 5-semialdehyde | cytosol | 2.6.1.13 | - | -
ABUTD: Aminobutyraldehyde dehydrogenase | Nicotinamide adenine dinucleotide + H2O + 4-Aminobutanal -> 2 H+ + Nicotinamide adenine dinucleotide - reduced + 4-Aminobutanoate | cytosol | 1.2.1.-, 1.2.1.19, 1.2.1.3 | - | -
ADMDC: adenosylmethionine decarboxylase | H+ + S-Adenosyl-L-methionine -> CO2 + S-Adenosylmethioninamine | cytosol | 4.1.1.50 | - | -
CBPS: carbamoyl-phosphate synthase (glutamine-hydrolysing) | 2 ATP + H2O + Bicarbonate + L-Glutamine -> 2 ADP + 2 H+ + Phosphate + L-Glutamate + Carbamoyl phosphate | cytosol | 6.3.5.5 | - | -
PHCD: L-1-pyrroline-3-hydroxy-5-carboxylate dehydrogenase | Nicotinamide adenine dinucleotide + 2 H2O + L-1-Pyrroline-3-hydroxy-5-carboxylate -> H+ + Nicotinamide adenine dinucleotide - reduced + L-erythro-4-Hydroxyglutamate | cytosol | 1.2.1.88, 1.5.1, 1.5.1.12 | - | -
EHGLAT: L-erythro-4-Hydroxyglutamate_2-oxoglutarate aminotransferase | 2-Oxoglutarate + L-erythro-4-Hydroxyglutamate -> L-Glutamate + 4-Hydroxy-2-oxoglutarate | cytosol | 2.6.1.23 | - | -